One subsystem of BL (cumbof/muODE), a genome-scale metabolic model of an organism or community that the file does not name: 5 reactions and 3 genes.

- CTP + L-Cysteine + 4-phosphopantothenate → PPi + 2 H+ + CMP + (R)-4'-Phosphopantothenoyl-L-cysteine in the cytosol. (R)-4'-Phosphopantothenate:L-cysteine ligase (EC 6.3.2.5), encoded by CP001095_1_2076.
- H+ + (R)-4'-Phosphopantothenoyl-L-cysteine → CO2 + Phosphopantetheine in the cytosol. N-[(R)-4'-Phosphopantothenoyl]-L-cysteine carboxy-lyase (EC 4.1.1.36), encoded by CP001095_1_2076.
- ATP + Phosphopantetheine ⇌ PPi + Dephospho-CoA in the cytosol. ATP:pantetheine-4'-phosphate adenylyltransferase (EC 2.7.7.3), encoded by CP001095_1_402.
- ATP + Dephospho-CoA → H+ + ADP + CoA in the cytosol. ATP:dephospho-CoA 3'-phosphotransferase (EC 2.7.1.24), encoded by CP001095_1_1805.
- ATP + L-Cysteine + 4-phosphopantothenate → PPi + 2 H+ + AMP + (R)-4'-Phosphopantothenoyl-L-cysteine in the cytosol. (R)-4'-Phosphopantothenate:L-cysteine ligase (EC 6.3.2.5), encoded by CP001095_1_2076.

Subsystem: coenzyme A biosynthesis I (prokaryotic)